# 2-Oxocarboxylic acid metabolism - Kaistella antarctica
KEGG pathway cant01210
Organism: Kaistella antarctica (Prokaryotes > Bacteria > Bacteroidota > Kaistella)
The steps and any description are KEGG's general ones. This genome's genes are matched to them by orthology.
Only part of this genome's gene assignments is listed here.
Class: Pathway map

## Citrate cycle, first carbon oxidation, oxaloacetate => 2-oxoglutarate (module M00010, complete in this genome)
1) Oxaloacetate + Acetyl-CoA => Citrate. Citrate + CoA <=> Acetyl-CoA + H2O + Oxaloacetate (R00351, EC 2.3.3.1). Catalysed by citrate synthase: gltA2 (NCTC13489_02564).
2) Citrate => Isocitrate. Citrate <=> cis-Aconitate + H2O (R01325, EC 4.2.1.3). Catalysed by aconitate hydratase A / 2-methylisocitrate dehydratase: acn (NCTC13489_02384). Then: Isocitrate <=> cis-Aconitate + H2O (R01900, EC 4.2.1.3). Catalysed by aconitate hydratase A / 2-methylisocitrate dehydratase: acn. Alternatively: Citrate <=> Isocitrate (R01324, EC 4.2.1.3). Catalysed by aconitate hydratase A / 2-methylisocitrate dehydratase: acn.
3) Isocitrate => 2-Oxoglutarate. Isocitrate + NADP+ <=> Oxalosuccinate + NADPH + H+ (R01899, EC 1.1.1.42). Catalysed by isocitrate dehydrogenase: icd (NCTC13489_00564). Then: Oxalosuccinate <=> 2-Oxoglutarate + CO2 (R00268, EC 1.1.1.42). Catalysed by isocitrate dehydrogenase: icd. Alternatively: Isocitrate + NADP+ <=> 2-Oxoglutarate + CO2 + NADPH + H+ (R00267, EC 1.1.1.42). Catalysed by isocitrate dehydrogenase: icd.

## Further reactions
- 3-Methyl-2-oxobutanoic acid <=> L-Valine. L-Valine + 2-Oxoglutarate <=> 3-Methyl-2-oxobutanoic acid + L-Glutamate (R01214, EC 2.6.1.42). Catalysed by branched-chain amino acid aminotransferase: ilvK (NCTC13489_00786).
- (S)-3-Methyl-2-oxopentanoic acid <=> L-Isoleucine. L-Isoleucine + 2-Oxoglutarate <=> (S)-3-Methyl-2-oxopentanoic acid + L-Glutamate (R02199, EC 2.6.1.42). Catalysed by branched-chain amino acid aminotransferase: ilvK.
- N-Acetyl-L-glutamate 5-semialdehyde => N-Acetylornithine. N-Acetylornithine + 2-Oxoglutarate <=> N-Acetyl-L-glutamate 5-semialdehyde + L-Glutamate (R02283, EC 2.6.1.11). Catalysed by acetylornithine/N-succinyldiaminopimelate aminotransferase: argD (NCTC13489_01162).
- L-Aspartate => 4-Phospho-L-aspartate. ATP + L-Aspartate <=> ADP + 4-Phospho-L-aspartate (R00480, EC 2.7.2.4). Catalysed by aspartate kinase: thrA_2 (NCTC13489_02792).
- 4-Phospho-L-aspartate => L-Aspartate 4-semialdehyde. L-Aspartate 4-semialdehyde + Orthophosphate + NADP+ <=> 4-Phospho-L-aspartate + NADPH + H+ (R02291, EC 1.2.1.11). Catalysed by aspartate-semialdehyde dehydrogenase: asd (NCTC13489_01925).
- Links 2-Oxoglutarate + L-Phenylalanine and L-Glutamate + Phenylpyruvate. L-Phenylalanine + 2-Oxoglutarate <=> Phenylpyruvate + L-Glutamate (R00694, EC 2.6.1.1). Catalysed by aspartate aminotransferase: aspC_1 (NCTC13489_00837).
- Links 2-Oxoglutarate + L-Tyrosine and L-Glutamate + 3-(4-Hydroxyphenyl)pyruvate. L-Tyrosine + 2-Oxoglutarate <=> 3-(4-Hydroxyphenyl)pyruvate + L-Glutamate (R00734, EC 2.6.1.1). Catalysed by aspartate aminotransferase: aspC_1.
- 2-Oxoglutarate => Succinyl-CoA. 2-Oxoglutarate + CoA + NAD+ <=> Succinyl-CoA + CO2 + NADH + H+ (R08549, EC 1.2.1.105). Catalysed by 2-oxoglutarate dehydrogenase E1 component: sucA (NCTC13489_00241); dihydrolipoyl dehydrogenase: pdhD (NCTC13489_00438), NCTC13489_00616; 2-oxoglutarate dehydrogenase E2 component (dihydrolipoamide succinyltransferase): sucB (NCTC13489_00242), pdhC_2 (NCTC13489_00896).
- 2-Oxoadipate => Glutaryl-CoA. 2-Oxoadipate + CoA + NAD+ <=> Glutaryl-CoA + CO2 + NADH + H+ (R01933, EC 1.2.1.-). Catalysed by dihydrolipoyl dehydrogenase: pdhD, NCTC13489_00616; 2-oxoglutarate dehydrogenase E2 component (dihydrolipoamide succinyltransferase): sucB, pdhC_2.
- Pyruvate => Acetyl-CoA. Pyruvate + CoA + NAD+ <=> Acetyl-CoA + CO2 + NADH + H+ (R00209, EC 1.2.1.104). Catalysed by pyruvate dehydrogenase E1 component subunit alpha: acoA (NCTC13489_00811); pyruvate dehydrogenase E1 component subunit beta: bfmBAB_2 (NCTC13489_01166); dihydrolipoyl dehydrogenase: pdhD, NCTC13489_00616; pyruvate dehydrogenase E2 component (dihydrolipoyllysine-residue acetyltransferase): pdhC_1 (NCTC13489_00810).
- 3-Methyl-2-oxobutanoic acid => 2-Methylpropanoyl-CoA. 3-Methyl-2-oxobutanoic acid + CoA + NAD+ <=> 2-Methylpropanoyl-CoA + CO2 + NADH + H+ (R01210, EC 1.2.1.25). Catalysed by dihydrolipoyl dehydrogenase: pdhD, NCTC13489_00616; 2-oxoisovalerate dehydrogenase E1 component: bfmBAB_1 (NCTC13489_00743).
- 2-Oxobutanoate <=> (S)-2-Aminobutanoate. (S)-2-Aminobutanoate + 2-Oxoglutarate <=> 2-Oxobutanoate + L-Glutamate (R10991, EC 2.6.1.42). Catalysed by branched-chain amino acid aminotransferase: ilvK.
- (S)-3-Methyl-2-oxopentanoic acid => (S)-2-Methylbutanoyl-CoA. (S)-3-Methyl-2-oxopentanoic acid + CoA + NAD+ <=> (S)-2-Methylbutanoyl-CoA + CO2 + NADH + H+ (R03171, EC 1.2.1.25). Catalysed by dihydrolipoyl dehydrogenase: pdhD, NCTC13489_00616; 2-oxoisovalerate dehydrogenase E1 component: bfmBAB_1.
- Oxaloacetate <=> L-Aspartate. L-Aspartate + 2-Oxoglutarate <=> Oxaloacetate + L-Glutamate (R00355, EC 2.6.1.1). Catalysed by aspartate aminotransferase: aspC_1.
- 4-Methyl-2-oxopentanoate <=> L-Leucine. L-Leucine + 2-Oxoglutarate <=> 4-Methyl-2-oxopentanoate + L-Glutamate (R01090, EC 2.6.1.42). Catalysed by branched-chain amino acid aminotransferase: ilvK.
- 4-Methyl-2-oxopentanoate => 3-Methylbutanoyl-CoA. 4-Methyl-2-oxopentanoate + CoA + NAD+ <=> 3-Methylbutanoyl-CoA + CO2 + NADH + H+ (R01651, EC 1.2.1.25). Catalysed by dihydrolipoyl dehydrogenase: pdhD, NCTC13489_00616; 2-oxoisovalerate dehydrogenase E1 component: bfmBAB_1.
- Links 2-Oxo-5-methylthiopentanoic acid and Homomethionine. 2-Oxo-5-methylthiopentanoic acid + L-Amino acid <=> Homomethionine + 2-Oxo acid (R08622, EC 2.6.1.-). Catalysed by branched-chain amino acid aminotransferase: ilvK.
- Links 2-Oxo-6-methylthiohexanoic acid and Dihomomethionine. 2-Oxo-6-methylthiohexanoic acid + L-Amino acid <=> Dihomomethionine + 2-Oxo acid (R08626, EC 2.6.1.-). Catalysed by branched-chain amino acid aminotransferase: ilvK.

## Modules complete in this genome
- Citrate cycle, first carbon oxidation, oxaloacetate => 2-oxoglutarate (M00010)
- Citrate cycle, second carbon oxidation, 2-oxoglutarate => oxaloacetate (M00011)
- Pyruvate oxidation, pyruvate => acetyl-CoA (M00307)
